Listeria_monocytogenes_SLCC_2540 (opencobra/cobratoolbox): Vitamin B6 metabolism
Organism: Listeria monocytogenes
4 reactions and 5 genes.

1. Erythrose 4-phosphate dehydrogenase, EC 1.2.1.72
   D-Erythrose 4-phosphate + Water + Nicotinamide adenine dinucleotide <=> 4-Phospho-D-erythronate + 2 proton + Nicotinamide adenine dinucleotide - reduced  (cytosol)
   Genes: 879089.6.peg.2495

2. Pyridoxine biosynthesis glutamine amidotransferase
   Glyceraldehyde 3-phosphate + L-glutamine + D-ribulose 5-phosphate(2-) => L-glutamate(1-) + 3 Water + proton + hydrogenphosphate + Pyridoxal 5-phosphate  (cytosol)
   Genes: 879089.6.peg.2195 or 879089.6.peg.2196

3. O-Phospho-4-hydroxy-L-threonine:2-oxoglutarate aminotransferase, EC 2.6.1.52
   L-glutamate(1-) + 2-Oxo-3-hydroxy-4-phosphobutanoate <=> 2-Oxoglutarate + O-Phospho-4-hydroxy-L-threonine  (cytosol)
   Genes: 879089.6.peg.2877

4. 4-Hydroxy-L-threonine synthase, EC 4.2.3, 4.2.3.1
   Water + O-Phospho-4-hydroxy-L-threonine => 4-Hydroxy-L-threonine + hydrogenphosphate  (cytosol)
   Genes: 879089.6.peg.2584

Genes: 879089.6.peg.2584, 879089.6.peg.2495, 879089.6.peg.2877, 879089.6.peg.2195, 879089.6.peg.2196